518.0 (lanl/friendlyNets): biotin biosynthesis I
Organism: Bordetella bronchiseptica
9 reactions and 8 genes.
The model file names no subsystems; reactions are grouped by the subsystem or pathway that their identifiers have in BiGG, VMH, KEGG or MetaCyc, so a group may be only a fragment of its pathway.

- S-Adenosyl-L-methionine + Malonyl-acyl-carrierprotein- <-> S-Adenosyl-homocysteine + Malonyl-acp-methyl-ester in the cytosol. rxn41452_c0 (EC 2.1.1.197), encoded by QIY02578.1.
- Malonyl-acp-methyl-ester + Malonyl-acyl-carrierprotein- <-> CO2 + ACP + 3-Ketoglutaryl-ACP-methyl-ester in the cytosol. 3-oxo-glutaryl-[acp] methyl ester synthase, encoded by QIX99673.1.
- 3-Ketoglutaryl-ACP-methyl-ester + NADPH + H+ <-> 3-Hydroxyglutaryl-ACP-methyl-ester + NADP in the cytosol. 3-oxo-glutaryl-[acp] methyl ester reductase (EC 1.1.1.100), encoded by QIX99675.1.
- 3-Hydroxyglutaryl-ACP-methyl-ester -> H2O + Enoylglutaryl-ACP-methyl-esters in the cytosol. RXN-11477 (EC 4.2.1.59), encoded by QIX98774.1.
- Enoylglutaryl-ACP-methyl-esters + NADPH + H+ <-> Glutaryl-ACP-methyl-esters + NADP in the cytosol. RXN-11478 (EC 1.3.1.10), encoded by QIY00197.1 or QIY02122.1.
- 3-Ketopimeloyl-ACP-methyl-esters + NADPH + H+ <-> NADP + 3-hydroxypimeloyl-ACP-methyl-esters in the cytosol. 3-oxo-pimeloyl-[acp] methyl ester reductase (EC 1.1.1.100), encoded by QIY01231.1 or QIX99675.1.
- 3-hydroxypimeloyl-ACP-methyl-esters -> H2O + Enoylpimeloyl-ACP-methyl-esters in the cytosol. RXN-11481 (EC 4.2.1.59), encoded by QIX98774.1.
- Enoylpimeloyl-ACP-methyl-esters + NADPH + H+ <-> NADP + O-[S-(6-methoxycarbonylhexanoyl)pantetheine-4'-phosphoryl]-L-serine(1-) residue in the cytosol. RXN-11482 (EC 1.3.1.10), encoded by QIY00197.1 or QIY02122.1.
- 2 S-Adenosyl-L-methionine + L-Cysteine + Dethiobiotin -> L-Alanine + 2 L-Methionine + BIOT + 2 5'-Deoxyadenosine in the cytosol. biotin synthase (EC 2.8.1.6), encoded by QIY02078.1.

Genes: QIX99675.1, QIY00197.1, QIY02122.1, QIX98774.1, QIX99673.1, QIY02578.1, QIY01231.1, QIY02078.1